One subsystem of Latilactobacillus_curvatus_ELA204100_testmultiplegenomes (TheMEMOLab/SalmonMicrobialGenomeAtlas_SMGA), a genome-scale metabolic model of Latilactobacillus curvatus: 8 reactions and 13 genes.

1. 6-phospho-beta-galactosidase
   H2O + Lactose 6-phosphate <=> 6-Phospho-D-galactose + beta D-glucose  (cytosol)
   Genes: Latilactobacillus_curvatus_ELA204100__testmultiplegenomes.RAST.CDS.1970

2. galactose-6-phosphate isomerase
   6-Phospho-D-galactose <=> D-Tagatose 6-phosphate  (cytosol)
   Genes: (Latilactobacillus_curvatus_ELA204100__testmultiplegenomes.RAST.CDS.1988 or Latilactobacillus_curvatus_ELA204100__testmultiplegenomes.RAST.CDS.814) or (Latilactobacillus_curvatus_ELA204100__testmultiplegenomes.RAST.CDS.1987 or Latilactobacillus_curvatus_ELA204100__testmultiplegenomes.RAST.CDS.813)

3. Galactokinase
   ATP + D-Galactose => ADP + D-galactopyranose 1-phosphate + H+  (cytosol)
   Genes: Latilactobacillus_curvatus_ELA204100__testmultiplegenomes.RAST.CDS.806

4. Galactose-1-Phosphate Uridylyltransferase, EC 2.7.7.10, 2.7.7.64
   D-galactopyranose 1-phosphate + H+ + UTP <=> Diphosphate + UDP-D-galactose(2-)  (cytosol)
   Genes: Latilactobacillus_curvatus_ELA204100__testmultiplegenomes.RAST.CDS.804

5. UDPglucose 4-Epimerase, EC 5.1.3.2
   UDPglucose <=> UDP-D-galactose(2-)  (cytosol)
   Genes: Latilactobacillus_curvatus_ELA204100__testmultiplegenomes.RAST.CDS.805 or Latilactobacillus_curvatus_ELA204100__testmultiplegenomes.RAST.CDS.320

6. UDPglucose-Hexose-1-Phosphate Uridylyltransferase, EC 2.7.7.12
   D-galactopyranose 1-phosphate + UDPglucose <=> D-Glucose 1-phosphate + UDP-D-galactose(2-)  (cytosol)
   Genes: Latilactobacillus_curvatus_ELA204100__testmultiplegenomes.RAST.CDS.804

7. UTP-Glucose-1-Phosphate Uridylyltransferase
   D-Glucose 1-phosphate + H+ + UTP <=> Diphosphate + UDPglucose  (cytosol)
   Genes: Latilactobacillus_curvatus_ELA204100__testmultiplegenomes.RAST.CDS.1759 or Latilactobacillus_curvatus_ELA204100__testmultiplegenomes.RAST.CDS.102

8. Tagatose-bisphosphate aldolase, EC 4.1.2.40
   D-Tagatose 1,6-biphosphate <=> Dihydroxyacetone phosphate + Glyceraldehyde 3-phosphate  (cytosol)
   Genes: Latilactobacillus_curvatus_ELA204100__testmultiplegenomes.RAST.CDS.1985 or Latilactobacillus_curvatus_ELA204100__testmultiplegenomes.RAST.CDS.812

Genes: Latilactobacillus_curvatus_ELA204100__testmultiplegenomes.RAST.CDS.1970, Latilactobacillus_curvatus_ELA204100__testmultiplegenomes.RAST.CDS.1988, Latilactobacillus_curvatus_ELA204100__testmultiplegenomes.RAST.CDS.814, Latilactobacillus_curvatus_ELA204100__testmultiplegenomes.RAST.CDS.1987, Latilactobacillus_curvatus_ELA204100__testmultiplegenomes.RAST.CDS.813, Latilactobacillus_curvatus_ELA204100__testmultiplegenomes.RAST.CDS.806, Latilactobacillus_curvatus_ELA204100__testmultiplegenomes.RAST.CDS.804, Latilactobacillus_curvatus_ELA204100__testmultiplegenomes.RAST.CDS.1759, Latilactobacillus_curvatus_ELA204100__testmultiplegenomes.RAST.CDS.102, Latilactobacillus_curvatus_ELA204100__testmultiplegenomes.RAST.CDS.1985, Latilactobacillus_curvatus_ELA204100__testmultiplegenomes.RAST.CDS.812, Latilactobacillus_curvatus_ELA204100__testmultiplegenomes.RAST.CDS.805, Latilactobacillus_curvatus_ELA204100__testmultiplegenomes.RAST.CDS.320

Subsystem: Galactose metabolism